TCA cycle in an organism or community that the file does not name
Subsystem of SRR9205580.asm1 (Gibbons-Lab/2021_microbiome_course_data), a genome-scale metabolic model of an organism or community that the file does not name. It holds 4 reactions and 5 genes.
The model file names no subsystems; reactions are grouped by the subsystem or pathway that their identifiers have in BiGG, VMH, KEGG or MetaCyc, so a group may be only a fragment of its pathway.

1. FRD5, EC 1.3.99.1
   Fumarate + Menaquinol 6 => Menaquinone 6 + Succinate  (cytosol)

2. Pyruvate carboxylase (PC), EC 6.4.1.1
   ATP + Bicarbonate + Pyruvate => ADP + H+ + Oxaloacetate + Phosphate  (cytosol)
   Genes: k141_27_24 or k141_46_126

3. Pyruvate dehydrogenase (dihydrolipoamide dehydrogenase) reversible (PDHcr), EC 1.8.1.4
   Dihydrolipoamide + NAD+ => H+ + Lipoamide + NADH  (cytosol)
   Genes: k141_34_35 or k141_39_95

4. Oxoglutarate dehydrogenase (lipoamide) (AKGDa), EC 1.2.4.2
   2-Oxoglutarate + H+ + Lipoamide <=> CO2 + S Succinyldihydrolipoamide  (cytosol)
   Genes: k141_34_32

Genes: k141_34_32, k141_27_24, k141_46_126, k141_34_35, k141_39_95